1386968.3 (emmamglass/Bacterial_Pathogens_GENRE_Database): Fructose and mannose metabolism
Organism: Francisella tularensis subsp. novicida PA10-7858
9 reactions and 10 genes.
The model file names no subsystems; reactions are grouped by the subsystem or pathway that their identifiers have in BiGG, VMH, KEGG or MetaCyc, so a group may be only a fragment of its pathway.
The model names genes by KEGG entries, such as ful:C4N20_04100. These are probably homologs, not this organism's own genes.

reaction | equation | compartment | EC | gene rule | PMID
Mannose-1-Phosphate Guanylyltransferase | GTP + D-Mannose1-phosphate => PPi + GDP-mannose | cytosol | 2.7.7.13 | ful:C4N20_04100 or fcf:FNFX1_1452 | -
GDP-D-mannose 4,6-dehydratase | GDP-mannose => GDP-4-dehydro-D-rhamnose + H2O | cytosol | 4.2.1.47 | hty:BN2458_PEG0800 | -
beta-D-Fructan fructohydrolase | Levan + H2O <=> D-Fructose | cytosol | 3.2.1.80 | marf:CJ739_2575 | -
Protein-N(pai)-phosphohistidine:sugar N(pai)-phosphotransferase | D-Fructose + Protein N-pros-phosphohistidine <=> D-fructose-1-phosphate + Protein histidine | cytosol | 2.7.1.69 | aui:APT62_07080 | -
D-Fructose 1-phosphate D-glyceraldehyde-3-phosphate-lyase | D-fructose-1-phosphate <=> Glycerone-phosphate + D-Glyceraldehyde | cytosol | 4.1.2.13 | ftn:FTN_1329 | -
L-Fuculose-1-Phosphate Lactaldehyde-Lyase | L-Fuculose1-phosphate <=> L-Lactaldehyde + Glycerone-phosphate | cytosol | 4.1.2.17 | achr:C2U31_26965 | -
ATP:D-fructose 6-phosphotransferase | ATP + D-Fructose <=> ADP + H+ + 6-O-phosphonato-beta-D-fructofuranose | cytosol | 2.7.1.1, 2.7.1.4 | ftn:FTN_0646 | -
D-mannose-6-phosphate aldose-ketose-isomerase | D-mannose-6-phosphate <=> 6-O-phosphonato-beta-D-fructofuranose | cytosol | 5.3.1.8 | ftq:RO31_1016 | -
D-Mannose 6-phosphate 1,6-phosphomutase | D-Mannose1-phosphate <=> D-mannose-6-phosphate | cytosol | 5.4.2.8 | ftd:AS84_1093 | -

Genes: ful:C4N20_04100, fcf:FNFX1_1452, hty:BN2458_PEG0800, aui:APT62_07080, marf:CJ739_2575, ftd:AS84_1093, ftn:FTN_1329, achr:C2U31_26965, ftn:FTN_0646, ftq:RO31_1016